Gut microbiome atlas model msp_1415: Glyoxylate and dicarboxylate metabolism
Organism: Firmicutes bacterium UBA1702 (metagenomic species pangenome msp_1415)
7 reactions.
The model file names no subsystems; reactions are grouped by the subsystem or pathway that their identifiers have in BiGG, VMH, KEGG or MetaCyc, so a group may be only a fragment of its pathway.

reaction | equation | compartment | EC | gene rule | PMID
rxn00371: Formate:NAD+ oxidoreductase | NAD + Formate → NADH + CO2 | cytosol | 1.2.1.2 | - | -
rxn00908: glycine synthase | NAD + Glycine + Tetrahydrofolate ⇌ NADH + CO2 + NH3 + 5-10-Methylenetetrahydrofolate | cytosol | 2.1.2.10 | - | -
rxn00979: glycolaldehyde:NAD+ oxidoreductase | H2O + NAD + Glycolaldehyde → NADH + 2 H+ + Glycolate | cytosol | 1.2.1.21 | - | -
rxn00333: (S)-2-Hydroxy-acid:oxygen 2-oxidoreductase | O2 + Glycolate → H2O2 + Glyoxalate | cytosol | 1.1.3.15 | - | -
rxn00512: Glycolate:NAD+ oxidoreductase | NADH + Glyoxalate + H+ → NAD + Glycolate | cytosol | 1.1.1.26, 1.1.1.29 | - | -
rxn00980: 2-Phosphoglycolate phosphohydrolase | H2O + 2-Phosphoglycolate → Phosphate + H+ + Glycolate | cytosol | 3.1.3.18 | - | -
rxn12822: L-Glutamate:ferredoxin oxidoreductase (transaminating) | 2-Oxoglutarate + L-Glutamine + 2 H+ + 2 Reducedferredoxin → 2 L-Glutamate + 2 Oxidizedferredoxin | cytosol | 1.4.7.1 | - | -